# Cardiolipin Biosynthesis CL(i-12:0/i-14:0/a-15:0/a-17:0)[rac] (SMP0560538)

Organism: Bos taurus
Category: Metabolite Pathway / Metabolic
Propagated by homology from SMP0390206

## Summary
Cardiolipin (CL) is an important component of the inner mitochondrial membrane where it constitutes about 20% of the total lipid composition. It is essential for the optimal function of numerous enzymes that are involved in mitochondrial energy metabolism (Wikipedia). Cardiolipin biosynthesis occurs mainly in the mitochondria, but there also exists an alternative synthesis route for CDP-diacylglycerol that takes place in the endoplasmic reticulum. This second route may supplement this pathway. All membrane-localized enzymes are coloured dark green in the image. First, dihydroxyacetone phosphate (or glycerone phosphate) from glycolysis is used by the cytosolic enzyme glycerol-3-phosphate dehydrogenase [NAD(+)] to synthesize sn-glycerol 3-phosphate. Second, the mitochondrial outer membrane enzyme glycerol-3-phosphate acyltransferase esterifies an acyl-group to the sn-1 position of sn-glycerol 3-phosphate to form 1-acyl-sn-glycerol 3-phosphate (lysophosphatidic acid or LPA). Third, the enzyme 1-acyl-sn-glycerol-3-phosphate acyltransferase converts LPA into phosphatidic acid (PA or 1,2-diacyl-sn-glycerol 3-phosphate) by esterifying an acyl-group to the sn-2 position of the glycerol backbone. PA is then transferred to the inner mitochondrial membrane to continue cardiolipin synthesis. Fourth, magnesium-dependent phosphatidate cytidylyltransferase catalyzes the conversion of PA into CDP-diacylglycerol. Fifth, CDP-diacylglycerol--glycerol-3-phosphate 3-phosphatidyltransferase synthesizes phosphatidylglycerophosphate (PGP). Sixth, phosphatidylglycerophosphatase and protein-tyrosine phosphatase dephosphorylates PGP to form phosphatidylglycerol (PG). Last, cardiolipin synthase catalyzes the synthesis of cardiolipin by transferring a phosphatidyl group from a second CDP-diacylglycerol to PG. It requires a divalent metal cation cofactor.

## Reactions among these elements
1. Dihydroxyacetone phosphate + NADH => Glycerol 3-phosphate + NAD; catalysed by Glycerol-3-phosphate dehydrogenase [NAD(+)], cytoplasmic (GPD1)
2. Isododecanoyl-CoA + Glycerol 3-phosphate => Coenzyme A + LysoPA(i-12:0/0:0); catalysed by Glycerol-3-phosphate acyltransferase
3. LysoPA(i-12:0/0:0) + Isotetradecanoyl-CoA => PA(i-12:0/i-14:0) + Coenzyme A; catalysed by 1-Acyl-sn-glycerol-3-phosphate acyltransferase epsilon
4. Cytidine triphosphate + PA(i-12:0/i-14:0) => Pyrophosphate + CDP-DG(i-12:0/i-14:0); catalysed by Phosphatidate cytidylyltransferase 2
5. CDP-DG(i-12:0/i-14:0) + Glycerol 3-phosphate => PGP(i-12:0/i-14:0) + Cytidine monophosphate; catalysed by CDP-diacylglycerol--glycerol-3-phosphate 3-phosphatidyltransferase, mitochondrial

## Proteins
Glycerol-3-phosphate dehydrogenase [NAD(+)], cytoplasmic (GPD1, Q5EA88); Glycerol-3-phosphate dehydrogenase [NAD(+)], cytoplasmic (GPD1, Q2HJE6); Phosphatidate cytidylyltransferase 2 (CDS2, A0JNC1); CDP-diacylglycerol--glycerol-3-phosphate 3-phosphatidyltransferase, mitochondrial (PGS1, Q2KJ28); Glycerol-3-phosphate acyltransferase; 1-Acyl-sn-glycerol-3-phosphate acyltransferase epsilon; Phosphatidylglycerophosphatase and protein-tyrosine phosphatase 1; Cardiolipin synthase

## Genes in the diagram
GPAM, AGPAT4, PTPMT1, CRLS1

## Metabolites
CDP-DG(a-15:0/a-17:0); CDP-DG(i-12:0/i-14:0); Coenzyme A; Cytidine monophosphate; Cytidine triphosphate; Dihydroxyacetone phosphate; Glycerol 3-phosphate; Hydrogen Ion; Isododecanoyl-CoA; Isotetradecanoyl-CoA; LysoPA(i-12:0/0:0); NAD; NADH; PA(i-12:0/i-14:0); PG(16:0/16:0); PGP(i-12:0/i-14:0); Phosphate; Pyrophosphate; Water

## References
PMID 16305752, PMID 16276094, PMID 19393038